Model Exported from COBRA Toolbox (emilpaulitz/PCM): starch degradation
Organism: an organism or community that the file does not name
16 reactions and 9 genes.

- 2 Starch, X+3 glucose units + 0.0258515 prot_G01454 -> Glucose + Starch, X+5 glucose units in the chloroplast. disproportionating enzyme (EC 2.4.1.25), encoded by ATTsu_0_5G63610. KEGG R06069.
- H2O, water + Starch, X+5 glucose units + 0.0181736 prot_G00120 + 0.0115805 prot_G00891 -> Maltose + Starch, X+3 glucose units in the chloroplast. amylase (EC 3.2.1.1, 3.2.1.2), encoded by ATTsu_0_1G62540 and ATTsu_0_3G33150. KEGG R06159.
- Maltose + Starch, X+1 glucose units + 11.5338 prot_G01454 -> Glucose + Starch, X+2 glucose units in the chloroplast. disproportionating enzyme (EC 2.4.1.25), encoded by ATTsu_0_5G63610. KEGG R06069.
- Maltose + Starch, X+2 glucose units + 11.5338 prot_G01454 -> Glucose + Starch, X+3 glucose units in the chloroplast. disproportionating enzyme (EC 2.4.1.25), encoded by ATTsu_0_5G63610. KEGG R06069.
- H2O, water + Starch, X+3 glucose units + 0.0181736 prot_G00120 + 0.0115805 prot_G00891 -> Maltose + Starch, X+1 glucose units in the chloroplast. amylase (EC 3.2.1.1, 3.2.1.2), encoded by ATTsu_0_1G62540 and ATTsu_0_3G33150. KEGG R06159.
- H2O, water + Starch, X+3 glucose units + 0.0181736 prot_G00120 + 0.0111997 prot_G01115 -> Maltose + Starch, X+1 glucose units in the chloroplast. amylase (EC 3.2.1.1, 3.2.1.2), encoded by ATTsu_0_1G62540 and ATTsu_0_4G10580. KEGG R06159.
- H2O, water + Starch, X+3 glucose units + 0.0181736 prot_G00120 + 0.0144462 prot_Q8L762 -> Maltose + Starch, X+1 glucose units in the chloroplast. amylase (EC 3.2.1.1, 3.2.1.2), encoded by ATTsu_0_1G62540 and At2g32290. KEGG R06159.
- H2O, water + Starch, X+3 glucose units + 0.0181736 prot_G00120 + 0.0121664 prot_P25853 -> Maltose + Starch, X+1 glucose units in the chloroplast. amylase (EC 3.2.1.1, 3.2.1.2), encoded by ATTsu_0_1G62540 and At4g15210. KEGG R06159.
- H2O, water + Starch, X+3 glucose units + 0.0181736 prot_G00120 + 0.0133145 prot_O23553 -> Maltose + Starch, X+1 glucose units in the chloroplast. amylase (EC 3.2.1.1, 3.2.1.2), encoded by ATTsu_0_1G62540 and At4g17090. KEGG R06159.
- H2O, water + Starch, X+3 glucose units + 0.0181736 prot_G00120 + 0.0126478 prot_Q8VYW2 -> Maltose + Starch, X+1 glucose units in the chloroplast. amylase (EC 3.2.1.1, 3.2.1.2), encoded by ATTsu_0_1G62540 and At5g18670. KEGG R06159.
- Orthophosphate + Starch, X+2 glucose units + 0.272711 prot_G00120 + 0.309883 prot_Q9SD76 -> Glucose 1-phosphate + Starch, X+1 glucose units in the chloroplast. (starch) phosphorylase (EC 3.2.1.1, 2.4.1.1), encoded by ATTsu_0_1G62540 and At3g46970.
- H2O, water + Starch, X+5 glucose units + 0.0181736 prot_G00120 + 0.0111997 prot_G01115 -> Maltose + Starch, X+3 glucose units in the chloroplast. amylase (EC 3.2.1.1, 3.2.1.2), encoded by ATTsu_0_1G62540 and ATTsu_0_4G10580. KEGG R06159.
- H2O, water + Starch, X+5 glucose units + 0.0181736 prot_G00120 + 0.0144462 prot_Q8L762 -> Maltose + Starch, X+3 glucose units in the chloroplast. amylase (EC 3.2.1.1, 3.2.1.2), encoded by ATTsu_0_1G62540 and At2g32290. KEGG R06159.
- H2O, water + Starch, X+5 glucose units + 0.0181736 prot_G00120 + 0.0121664 prot_P25853 -> Maltose + Starch, X+3 glucose units in the chloroplast. amylase (EC 3.2.1.1, 3.2.1.2), encoded by ATTsu_0_1G62540 and At4g15210. KEGG R06159.
- H2O, water + Starch, X+5 glucose units + 0.0181736 prot_G00120 + 0.0133145 prot_O23553 -> Maltose + Starch, X+3 glucose units in the chloroplast. amylase (EC 3.2.1.1, 3.2.1.2), encoded by ATTsu_0_1G62540 and At4g17090. KEGG R06159.
- H2O, water + Starch, X+5 glucose units + 0.0181736 prot_G00120 + 0.0126478 prot_Q8VYW2 -> Maltose + Starch, X+3 glucose units in the chloroplast. amylase (EC 3.2.1.1, 3.2.1.2), encoded by ATTsu_0_1G62540 and At5g18670. KEGG R06159.